Cardiolipin Biosynthesis CL(12:0/i-18:0/21:0/i-21:0) (SMP0269001)

Organism: Mus musculus
Category: Metabolite Pathway / Metabolic

Description
Cardiolipin (CL) is an important component of the inner mitochondrial membrane where it constitutes about 20% of the total lipid composition. It is essential for the optimal function of numerous enzymes that are involved in mitochondrial energy metabolism (Wikipedia). Cardiolipin biosynthesis occurs mainly in the mitochondria, but there also exists an alternative synthesis route for CDP-diacylglycerol that takes place in the endoplasmic reticulum. This second route may supplement this pathway. All membrane-localized enzymes are coloured dark green in the image. First, dihydroxyacetone phosphate (or glycerone phosphate) from glycolysis is used by the cytosolic enzyme glycerol-3-phosphate dehydrogenase [NAD(+)] to synthesize sn-glycerol 3-phosphate. Second, the mitochondrial outer membrane enzyme glycerol-3-phosphate acyltransferase esterifies an acyl-group to the sn-1 position of sn-glycerol 3-phosphate to form 1-acyl-sn-glycerol 3-phosphate (lysophosphatidic acid or LPA). Third, the enzyme 1-acyl-sn-glycerol-3-phosphate acyltransferase converts LPA into phosphatidic acid (PA or 1,2-diacyl-sn-glycerol 3-phosphate) by esterifying an acyl-group to the sn-2 position of the glycerol backbone. PA is then transferred to the inner mitochondrial membrane to continue cardiolipin synthesis. Fourth, magnesium-dependent phosphatidate cytidylyltransferase catalyzes the conversion of PA into CDP-diacylglycerol. Fifth, CDP-diacylglycerol--glycerol-3-phosphate 3-phosphatidyltransferase synthesizes phosphatidylglycerophosphate (PGP). Sixth, phosphatidylglycerophosphatase and protein-tyrosine phosphatase dephosphorylates PGP to form phosphatidylglycerol (PG). Last, cardiolipin synthase catalyzes the synthesis of cardiolipin by transferring a phosphatidyl group from a second CDP-diacylglycerol to PG. It requires a divalent metal cation cofactor.

References
PMID 3027100, PMID 3755721, PMID 3015943, PMID 1721057, PMID 16682971, PMID 16141072